SRR9220133.asm1 (Gibbons-Lab/2021_microbiome_course_data): Purine metabolism
Organism: an organism or community that the file does not name
11 reactions and 10 genes.
The model file names no subsystems; reactions are grouped by the subsystem or pathway that their identifiers have in BiGG, VMH, KEGG or MetaCyc, so a group may be only a fragment of its pathway.

1. DGTP:pyruvate 2-O-phosphotransferase, cytosol, EC 2.7.1.40
   DGDP + H+ + Phosphoenolpyruvate => DGTP + Pyruvate  (cytosol)
   Genes: k141_154_43 or k141_68_40

2. Allantoin transport in via proton symport
   Allantoin [extracellular space] + H+ [extracellular space] => Allantoin [cytosol] + H+ [cytosol]
   Genes: k141_109_12

3. ANTDR
   ATP + Reduced FMN => DATP + FMN C17H19N4O9P + H2O  (cytosol)
   Genes: k141_78_102

4. Deoxyguanosine kinase, EC 2.7.1.113, 2.7.1.145, 2.7.1.74
   ATP + Deoxyguanosine => ADP + DGMP + H+  (cytosol)
   Genes: k141_116_26

5. GDPDPKE
   ATP + GTP + 6 H+ => AMP + PppGpp  (cytosol)
   Genes: k141_116_24

6. GDTPR
   H2O + PppGpp => 8 H+ + Phosphate + Guanosine 3',5'-bis(diphosphate)  (cytosol)
   Genes: k141_82_221

7. PPGPPDPE
   H2O + PppGpp => GTP + 7 H+ + Diphosphate  (cytosol)
   Genes: k141_116_24

8. Ribosylpyrimidine nucleosidase, EC 3.2.2.1, 3.2.2.8
   Guanosine + H2O => Guanine + D-Ribose  (cytosol)
   Genes: k141_115_114 or k141_150_86

9. Nucleoside diphosphate kinase  ATPIDP, EC 2.7.4.6
   ATP + IDP <=> ADP + ITP  (cytosol)
   Genes: k141_82_241

10. RNTR2_2
   Reduced FMN + GTP => DGTP + FMN C17H19N4O9P + H2O  (cytosol)
   Genes: k141_78_102

11. DATP:pyruvate O2-phosphotransferase Purine metabolism EC:2.7.1.40
   DADP + H+ + Phosphoenolpyruvate => DATP + Pyruvate  (cytosol)
   Genes: k141_68_40

Genes: k141_154_43, k141_68_40, k141_109_12, k141_78_102, k141_116_26, k141_116_24, k141_82_221, k141_115_114, k141_150_86, k141_82_241